AGORA2 Sarcina nov ERR2230135: Others
Organism: Sarcina nov ERR2230135
3 reactions and 4 genes.

1. NG,NG-Dimethyl-L-arginine dimethylamidohydrolase (DMLARGAH), EC 3.5.3.18
   NG,NG-Dimethyl-L-arginine + H2O <-> L-citrulline + Dimethylamine  (cytosol)
   Genes: ERR2230135.contigs.RAST.CDS.2443

2. NADPH protein-disulfide oxidoreductase (PRODTHLOX)
   NADP+ + Protein dithiol <-> H+ + NADPH + Protein disulfide  (cytosol)
   Genes: ERR2230135.contigs.RAST.CDS.597

3. Peptide-methionine thioredoxin-disulfide S-oxidoreductase (TRDOXOX)
   H2O + Peptide-L-methionine + Oxidized thioredoxin <-> Peptide-L-methionine (R)-S-oxide + Reduced thioredoxin  (cytosol)
   Genes: ERR2230135.contigs.RAST.CDS.2601 or ERR2230135.contigs.RAST.CDS.1318

Genes: ERR2230135.contigs.RAST.CDS.2443, ERR2230135.contigs.RAST.CDS.597, ERR2230135.contigs.RAST.CDS.2601, ERR2230135.contigs.RAST.CDS.1318